Tetracycline biosynthesis in Xanthomonas citri subsp. citri Aw12879
Subsystem of Path2Models BMID000000142287, a genome-scale metabolic model of Xanthomonas citri subsp. citri Aw12879. It holds 1 reaction and 4 genes.
The model assigns no subsystems; reactions are grouped by the KEGG pathway of their KEGG reaction, so a group may be only a fragment of its pathway. Arrows are two-way because the pipeline did not curate directions.

- H(+) + malonyl-CoA(5-) + ADP + phosphate <-> acetyl-CoA(4-) + ATP + bicarbonate in the intracellular. Acetyl-CoA:carbon-dioxide ligase (ADP-forming) (EC 6.4.1.2), encoded by XCAW_00942 or XCAW_00944 or XCAW_01460 or XCAW_02939.